Taurine and hypotaurine metabolism in Idiomarina loihiensis (strain ATCC BAA-735 / DSM 15497 / L2-TR)
Subsystem of Path2Models BMID000000141347, a genome-scale metabolic model of Idiomarina loihiensis (strain ATCC BAA-735 / DSM 15497 / L2-TR). It holds 7 reactions and 10 genes.
The model assigns no subsystems; reactions are grouped by the KEGG pathway of their KEGG reaction, so a group may be only a fragment of its pathway. Arrows are two-way because the pipeline did not curate directions.

1. L-Alanine:NAD+ oxidoreductase (deaminating) (MNXR621_i), EC 1.4.1.1
   H2O + L-alanine zwitterion + NAD(+) <=> H(+) + NADH(2-) + NH4(+) + pyruvate  (intracellular)
   Genes: ald [IL0669] or MetaCyc_GI0U_667_MONOMER
   KEGG R00396

2. L-glutamate:NAD+ oxidoreductase (deaminating) (MNXR32818_i), EC 1.4.1.2, 1.4.1.3, 1.4.1.4
   H2O + NAD(+) + L-glutamate <=> H(+) + NADH(2-) + NH4(+) + 2-oxoglutarate  (intracellular)
   Genes: IL_RS06570 [IL1279] or gdhA [IL2338] or IL_RS05500 [IL1074] or gltB [IL1075] or IL_RS09190 [IL1791] or MetaCyc_GI0U_1287_MONOMER
   KEGG R00243

3. 3-Sulfo-L-alanine carboxy-lyase (taurine-forming) (MNXR3211_i), EC 4.1.1.-, 4.1.1.15, 4.1.1.29
   H(+) + L-cysteate(1-) <=> CO(2) + taurine  (intracellular)
   Genes: panP [IL2256]
   KEGG R01682

4. 3-Sulfino-L-alanine carboxy-lyase (MNXR215_i), EC 4.1.1.15, 4.1.1.29
   H(+) + 3-sulfino-L-alanine <=> CO(2) + hypotaurine zwitterion  (intracellular)
   Genes: panP [IL2256]
   KEGG R02466

5. (5-L-glutamyl)-peptide:taurine 5-glutamyltransferase (MNXR59275_i), EC 2.3.2.2
   taurine + (5-L-Glutamyl)-peptide <=> a peptide + 5-Glutamyl-taurine  (intracellular)
   Genes: ggt [IL0716] or ggt [IL0739]
   KEGG R01687

6. ATP:acetate phosphotransferase (MNXR390_i), EC 2.7.2.1, 2.7.2.15
   acetyl phosphate(2-) + ADP <=> acetate + ATP  (intracellular)
   KEGG R00315

7. acetyl-CoA:phosphate acetyltransferase (MNXR4502_i), EC 2.3.1.8
   CoA + acetyl phosphate(2-) <=> acetyl-CoA(4-) + phosphate  (intracellular)
   KEGG R00230

Genes: ald, MetaCyc_GI0U_667_MONOMER, IL_RS06570, gdhA, IL_RS05500, gltB, IL_RS09190, MetaCyc_GI0U_1287_MONOMER, panP, ggt